A KEGG organism pathway
Organism: Microbacterium sp. PAMC21962 (Prokaryotes > Bacteria > Actinomycetota > Microbacterium)
The steps and any description are KEGG's general ones. This genome's genes are matched to them by orthology.
Only part of this genome's gene assignments is listed here.

Genes:
rplK (KY498_07880): large subunit ribosomal protein L11 [K02867]
rplN (KY498_13975): large subunit ribosomal protein L14 [K02874]
rplP (KY498_13960): large subunit ribosomal protein L16 [K02878]
rplT (KY498_00310): large subunit ribosomal protein L20 [K02887]
rplX (KY498_13980): large subunit ribosomal protein L24 [K02895]
rpmA (KY498_02785): large subunit ribosomal protein L27 [K02899]
rpmB (KY498_10730): large subunit ribosomal protein L28 [K02902]
rpmG (KY498_10725): large subunit ribosomal protein L33 [K02913]
ykgO (KY498_08705): large subunit ribosomal protein L36 [K02919]
rpmJ (KY498_14050): large subunit ribosomal protein L36 [K02919]
rpsA (KY498_01140): small subunit ribosomal protein S1 [K02945]
rpsL (KY498_13895): small subunit ribosomal protein S12 [K02950]
rpsS (KY498_13945): small subunit ribosomal protein S19 [K02965]
rpsG (KY498_13900): small subunit ribosomal protein S7 [K02992]
rpsH (KY498_13990): small subunit ribosomal protein S8 [K02994]

Name of this pathway: Ribosome - Microbacterium sp. PAMC21962
KEGG pathway micp03010
Class: Genetic Information Processing > Translation
